A KEGG organism pathway
Organism: Tatumella ptyseos (Prokaryotes > Bacteria > Enterobacteria > Tatumella)
The steps and any description are KEGG's general ones. This genome's genes are matched to them by orthology.

Reactions
2-Hydroxymuconate <=> gamma-Oxalocrotonate (R03966, EC 5.3.2.6). Catalysed by 4-oxalocrotonate tautomerase: pptA (NCTC11468_00024).
Acetaldehyde => Acetyl-CoA. Acetaldehyde + CoA + NAD+ <=> Acetyl-CoA + NADH + H+ (R00228, EC 1.2.1.10). Catalysed by acetaldehyde dehydrogenase / alcohol dehydrogenase: adhE (NCTC11468_02038).
2-Hydroxy-5-methyl-cis,cis-muconate <=> 2-Oxo-5-methyl-cis-muconate (R05389, EC 5.3.2.6). Catalysed by 4-oxalocrotonate tautomerase: pptA.
2-Carboxy-2,5-dihydro-5-oxofuran-2-acetate => 2-Oxo-2,3-dihydrofuran-5-acetate. 2-Carboxy-2,5-dihydro-5-oxofuran-2-acetate <=> 2-Oxo-2,3-dihydrofuran-5-acetate + CO2 (R03470, EC 4.1.1.44). Catalysed by 4-carboxymuconolactone decarboxylase: NCTC11468_00365.
Phenol => 4-Hydroxybenzoate. 4-Hydroxybenzoate <=> Phenol + CO2 (R01238, EC 4.1.1.61). Catalysed by flavin prenyltransferase: pad1 (NCTC11468_02522).
1-Hydroxymethylnaphthalene => 1-Naphthaldehyde. 1-Hydroxymethylnaphthalene + NAD+ <=> 1-Naphthaldehyde + NADH + H+ (R06917, EC 1.1.1.1). Catalysed by S-(hydroxymethyl)glutathione dehydrogenase / alcohol dehydrogenase: frmA (NCTC11468_03311); acetaldehyde dehydrogenase / alcohol dehydrogenase: adhE; alcohol dehydrogenase, propanol-preferring: adhA (NCTC11468_00995).
(2-Naphthyl)methanol => 2-Naphthaldehyde. (2-Naphthyl)methanol + NAD+ <=> 2-Naphthaldehyde + NADH + H+ (R06927, EC 1.1.1.1). Catalysed by S-(hydroxymethyl)glutathione dehydrogenase / alcohol dehydrogenase: frmA; acetaldehyde dehydrogenase / alcohol dehydrogenase: adhE; alcohol dehydrogenase, propanol-preferring: adhA.

Name of this pathway: Degradation of aromatic compounds - Tatumella ptyseos
KEGG pathway tpty01220
Class: Pathway map

Microorganisms are known to be capable of degrading diverse chemical substances including man-made chemicals in the environment that are mostly aromatic compounds. This diagram illustrates combination patterns of reaction modules for biodegradation of aromatic compounds, consisting of three main types of ring dihydroxylation modules, followed by meta- or ortho-cleavage modules, together with an optional preprocessing module for converting methyl group to carboxyl group on the aromatic ring.
